One subsystem of reconC (resendislab/Modeling_Heterogeneity_Cancer_Metabolism_MICOM), a genome-scale metabolic model of Homo sapiens: 4 reactions and 4 genes.

1. histidase, EC 4.3.1.3
   L-histidine → ammonium + trans-urocanate  (cytoplasm)
   Genes: HAL
   Evidence: PMID 8530107

2. Urocanase, EC 4.2.1.49
   H2O + trans-urocanate → 5-(2-carboxylatoethyl)-4-oxo-4,5-dihydro-1H-imidazol-5-ide  (cytoplasm)
   Genes: UROC1

3. Imidazolonepropionase, EC 3.5.2, 3.5.2.7
   H2O + 5-(2-carboxylatoethyl)-4-oxo-4,5-dihydro-1H-imidazol-5-ide → H+ + N-formimidoyl-L-glutamate(2-)  (cytoplasm)
   Genes: AMDHD1

4. Glutamate formimidoyltransferase, EC 2.1.2.5
   H+ + (6S)-5,6,7,8-tetrahydrofolate(2-) + N-formimidoyl-L-glutamate(2-) → L-glutamate(1-) + 5-formimidoyltetrahydrofolate(2-)  (cytoplasm)
   Genes: FTCD
   Evidence: PMID 12815595

Genes: FTCD, HAL, AMDHD1, UROC1

Subsystem: Histidine metabolism